765963.4 (emmamglass/Bacterial_Pathogens_GENRE_Database): Methane metabolism
Organism: Helicobacter pylori PeCan4
5 reactions and 5 genes.
The model file names no subsystems; reactions are grouped by the subsystem or pathway that their identifiers have in BiGG, VMH, KEGG or MetaCyc, so a group may be only a fragment of its pathway.
The model names genes by KEGG entries, such as hpc:HPPC_00890. These are probably homologs, not this organism's own genes.

1. Fructose-Bisphosphate Aldolase, Putative (rxn31335_c), EC 4.1.2.13
   Glycerone-phosphate + Glyceraldehyde3-phosphate ⇌ D-fructose-1,6-bisphosphate  (cytosol)
   Genes: hpc:HPPC_00890

2. Fructose-1,6-Bisphosphatase, Putative / D-Fructose-1,6-Bisphosphate 1-Phosphohydrolase, Putative / Fbpase, Putative (rxn31218_c), EC 3.1.3.11
   D-fructose-1,6-bisphosphate + H2O ⇌ Phosphate + D-fructose-6-phosphate  (cytosol)
   Genes: hpc:HPPC_07615

3. Formate dehydrogenase (NADP+) (rxn33750_c), EC 1.17.1.10, 1.2.1.43
   NADP + Formate → NADPH + CO2  (cytosol)
   Genes: geb:GM18_3695

4. 5,10-methylenetetrahydromethanopterin:glycine hydroxymethyltransferase (rxn15964_c), EC 2.1.2.-, 2.1.2.1
   H4MPT + L-Serine ⇌ 5,10-Methylenetetrahydromethanopterin + H2O + Glycine  (cytosol)
   Genes: hpc:HPPC_00925

5. Hydrogen:Coenzyme F420 Oxidoreductase (rxn06299_c), EC 1.12.98.1
   Coenzyme F420 + H+ + H2 ⇌ Reduced coenzyme F420  (cytosol)
   Genes: mpd:MCP_2410

Genes: hpc:HPPC_07615, hpc:HPPC_00890, geb:GM18_3695, hpc:HPPC_00925, mpd:MCP_2410